Butanoate metabolism in Delftia acidovorans (strain DSM 14801 / SPH-1)
Subsystem of Path2Models BMID000000141822, a genome-scale metabolic model of Delftia acidovorans (strain DSM 14801 / SPH-1). It holds 32 reactions and 88 genes.
The model assigns no subsystems; reactions are grouped by the KEGG pathway of their KEGG reaction, so a group may be only a fragment of its pathway. Arrows are two-way because the pipeline did not curate directions.

1. Butanoyl-CoA:oxygen 2-oxidoreductase, EC 1.3.3.6, 1.3.8.1, 1.3.8.7, 1.3.99.-, 1.3.99.2, 1.3.99.3
   H(+) + crotonoyl-CoA(4-) + FADH2 ⇌ H(+) + butanoyl-CoA + FAD  (intracellular)
   Genes: DACI_RS16695 [Daci_3315] or DACI_RS00445 [Daci_0089] or DACI_RS00995 [Daci_0198] or DACI_RS16540 [Daci_3285] or DACI_RS18495 [Daci_3675] or DACI_RS22515 [Daci_4469]

2. Butanoyl-CoA:(acceptor) 2,3-oxidoreductase, EC 1.3.1.44, 1.3.8.1, 1.3.99.2
   H(+) + NADH(2-) + crotonoyl-CoA(4-) ⇌ butanoyl-CoA + NAD(+)  (intracellular)
   Genes: DACI_RS16695 [Daci_3315] or DACI_RS00445 [Daci_0089] or DACI_RS00995 [Daci_0198] or DACI_RS16540 [Daci_3285] or DACI_RS18495 [Daci_3675] or DACI_RS22515 [Daci_4469]

3. Butanoyl-CoA:acetate CoA-transferase, EC 2.8.3.8
   acetyl-CoA(4-) + butyrate ⇌ butanoyl-CoA + acetate  (intracellular)
   Genes: MetaCyc_GHK3_193_MONOMER

4. butanoyl-CoA:phosphate butanoyltransferase, EC 2.3.1.19
   CoA + butanoyl phosphate(2-) ⇌ butanoyl-CoA + phosphate  (intracellular)
   Genes: MetaCyc_GHK3_2014_MONOMER

5. (S)-3-Hydroxybutanoyl-CoA:NAD+ oxidoreductase, EC 1.1.1.157, 1.1.1.211, 1.1.1.35
   H(+) + NADH(2-) + acetoacetyl-CoA(4-) ⇌ (S)-3-hydroxybutanoyl-CoA(4-) + NAD(+)  (intracellular)
   Genes: DACI_RS06770 [Daci_1339] or DACI_RS07040 [Daci_1393] or DACI_RS16685 [Daci_3313] or DACI_RS06070 [Daci_1198] or DACI_RS16560 [Daci_3288] or DACI_RS30135 [Daci_5966]

6. (S)-3-Hydroxybutanoyl-CoA hydro-lyase, EC 4.2.1.-, 4.2.1.116, 4.2.1.17, 4.2.1.55
   H2O + crotonoyl-CoA(4-) ⇌ (S)-3-hydroxybutanoyl-CoA(4-)  (intracellular)
   Genes: DACI_RS07675 [Daci_1529] or MetaCyc_GHK3_26_MONOMER or MetaCyc_GHK3_90_MONOMER or MetaCyc_GHK3_194_MONOMER or MetaCyc_GHK3_575_MONOMER or MetaCyc_GHK3_820_MONOMER or MetaCyc_GHK3_1216_MONOMER or MetaCyc_GHK3_1362_MONOMER or MetaCyc_GHK3_1416_MONOMER or MetaCyc_GHK3_1550_MONOMER or MetaCyc_GHK3_1780_MONOMER or MetaCyc_GHK3_2415_MONOMER or MetaCyc_GHK3_2808_MONOMER or MetaCyc_GHK3_3819_MONOMER or MetaCyc_GHK3_4522_MONOMER or MetaCyc_GHK3_4889_MONOMER or MetaCyc_GHK3_4896_MONOMER or MetaCyc_GHK3_6056_MONOMER

7. (S)-3-Hydroxybutanoyl-CoA:NADP+ oxidoreductase, EC 1.1.1.157, 1.1.1.35
   H(+) + acetoacetyl-CoA(4-) + NADPH ⇌ (S)-3-hydroxybutanoyl-CoA(4-) + NADP(+)  (intracellular)
   Genes: DACI_RS06070 [Daci_1198] or DACI_RS16560 [Daci_3288] or DACI_RS30135 [Daci_5966] or DACI_RS06770 [Daci_1339] or DACI_RS07040 [Daci_1393] or DACI_RS16685 [Daci_3313]

8. Succinate-semialdehyde:NADP+ oxidoreductase, EC 1.2.1.16, 1.2.1.79
   2 H(+) + succinate(2-) + NADPH ⇌ 4-oxobutanoate + H2O + NADP(+)  (intracellular)
   Genes: DACI_RS00495 [Daci_0100] or DACI_RS11730 [Daci_2346] or DACI_RS25530 [Daci_5050] or DACI_RS28900 [Daci_5717] or MetaCyc_GHK3_100_MONOMER or MetaCyc_GHK3_2373_MONOMER or MetaCyc_GHK3_5125_MONOMER or MetaCyc_GHK3_106_MONOMER

9. (R)-3-Hydroxybutanoyl-CoA:NADP+ oxidoreductase, EC 1.1.1.36
   H(+) + acetoacetyl-CoA(4-) + NADPH ⇌ (R)-3-hydroxybutanoyl-CoA(4-) + NADP(+)  (intracellular)
   Genes: phbB [Daci_3602]

10. R04254, EC 2.3.1.-
   CoA + poly(3-hydroxybutyrate) ⇌ (R)-3-hydroxybutanoyl-CoA(4-)  (intracellular)
   Genes: DACI_RS18150 [Daci_3600]

11. (3R)-3-Hydroxybutanoyl-CoA hydro-lyase, EC 1.1.1.36, 4.2.1.55
   H2O + crotonoyl-CoA(4-) ⇌ (R)-3-hydroxybutanoyl-CoA(4-)  (intracellular)

12. R03545, EC 1.1.1.-
   H(+) + butanal + NADPH ⇌ butan-1-ol + NADP(+)  (intracellular)

13. R03544, EC 1.1.1.-
   H(+) + NADH(2-) + butanal ⇌ butan-1-ol + NAD(+)  (intracellular)

14. (R)-3-Hydroxybutanoate:NAD+ oxidoreductase, EC 1.1.1.30
   (R)-3-hydroxybutanoate + NAD(+) ⇌ H(+) + NADH(2-) + acetoacetate  (intracellular)
   Genes: DACI_RS07745 [Daci_1543] or DACI_RS14305 [Daci_2854] or MetaCyc_GHK3_1564_MONOMER or MetaCyc_GHK3_2894_MONOMER

15. (S)-3-hydroxy-3-methylglutaryl-CoA acetoacetate-lyase (acetyl-CoA-forming), EC 4.1.3.4
   acetoacetate + acetyl-CoA(4-) ⇌ (3S)-3-hydroxy-3-methylglutaryl-CoA(5-)  (intracellular)
   Genes: DACI_RS14415 [Daci_2875] or DACI_RS14905 [Daci_2967] or DACI_RS15745 [Daci_3137] or DACI_RS30125 [Daci_5964]

16. succinyl-CoA:acetoacetate CoA-transferase, EC 2.8.3.5
   acetoacetate + succinyl-CoA(5-) ⇌ acetoacetyl-CoA(4-) + succinate(2-)  (intracellular)
   Genes: DACI_RS21510 [Daci_4265] or DACI_RS21515 [Daci_4266]

17. Acetyl-CoA:acetyl-CoA C-acetyltransferase, EC 2.3.1.16, 2.3.1.9
   CoA + acetoacetyl-CoA(4-) ⇌ 2 acetyl-CoA(4-)  (intracellular)
   Genes: DACI_RS00125 [Daci_0025] or DACI_RS00965 [Daci_0192] or DACI_RS03545 [Daci_0695] or DACI_RS07045 [Daci_1394] or DACI_RS16690 [Daci_3314] or DACI_RS18155 [Daci_3601] or DACI_RS23155 [Daci_4603] or DACI_RS24325 [Daci_4817] or DACI_RS30245 [Daci_5988]

18. Acetyl-CoA:formate C-acetyltransferase, EC 1.97.1.4, 2.3.1.54
   CoA + pyruvate ⇌ acetyl-CoA(4-) + formate  (intracellular)
   Genes: mdeB [Daci_2498] or lpdA [Daci_3495] or lpdA [Daci_3978] or aceF [Daci_3979] or aceE [Daci_3980] or DACI_RS20155 [Daci_4018]

19. pyruvate:ferredoxin 2-oxidoreductase (CoA-acetylating), EC 1.2.7.-, 1.2.7.1
   H(+) + CO(2) + reduced ferredoxin + acetyl-CoA(4-) ⇌ CoA + oxidized ferredoxin + pyruvate  (intracellular)
   Genes: mdeB [Daci_2498] or lpdA [Daci_3495] or lpdA [Daci_3978] or aceF [Daci_3979] or aceE [Daci_3980] or DACI_RS20155 [Daci_4018]

20. pyruvate:pyruvate acetaldehydetransferase (decarboxylating), EC 2.2.1.6, 4.1.3.18
   H(+) + 2 pyruvate ⇌ CO(2) + 2-acetyllactate  (intracellular)
   Genes: DACI_RS05180 [Daci_1020] or DACI_RS11415 [Daci_2284] or ilvN [Daci_4866] or DACI_RS24590 [Daci_4867] or MetaCyc_GHK3_2311_MONOMER or MetaCyc_GHK3_4936_MONOMER or MetaCyc_GHK3_4937_MONOMER

21. (R)-Malate:NAD+ oxidoreductase (decarboxylating), EC 1.1.1.83
   (R)-malate(2-) + NAD(+) ⇌ NADH(2-) + CO(2) + pyruvate  (intracellular)
   Genes: DACI_RS10575 [Daci_2113] or DACI_RS11800 [Daci_2360]

22. Succinate-semialdehyde:NAD+ oxidoreductase, EC 1.2.1.16, 1.2.1.24
   2 H(+) + NADH(2-) + succinate(2-) ⇌ 4-oxobutanoate + H2O + NAD(+)  (intracellular)
   Genes: DACI_RS00495 [Daci_0100] or DACI_RS11730 [Daci_2346] or DACI_RS25530 [Daci_5050] or DACI_RS28900 [Daci_5717]

23. (R,R)-Butane-2,3-diol:NAD+ oxidoreductase, EC 1.1.1.4
   H(+) + NADH(2-) + (R)-acetoin ⇌ (R,R)-butane-2,3-diol + NAD(+)  (intracellular)
   Genes: DACI_RS14860 [Daci_2959]

24. (R)-Acetoin:NAD+ oxidoreductase, EC 1.1.1.303, 1.1.1.4, 1.1.1.5
   H(+) + NADH(2-) + butane-2,3-dione ⇌ (R)-acetoin + NAD(+)  (intracellular)
   Genes: DACI_RS14860 [Daci_2959]

25. 4-aminobutanoate:2-oxoglutarate aminotransferase, EC 2.6.1.19
   4-oxobutanoate + L-glutamate ⇌ 4-aminobutanoate + 2-oxoglutarate  (intracellular)
   Genes: gabT [Daci_5049] or MetaCyc_GHK3_5124_MONOMER

26. 4-aminobutyrate transaminase (pyruvate dependent), EC 2.6.1.-, 2.6.1.96
   4-oxobutanoate + L-alanine zwitterion ⇌ 4-aminobutanoate + pyruvate  (intracellular)
   Genes: gabT [Daci_5049]

27. Acetoacetate:CoA ligase (AMP-forming), EC 6.2.1.16
   diphosphate(3-) + acetoacetyl-CoA(4-) + AMP ⇌ CoA + acetoacetate + ATP  (intracellular)
   Genes: DACI_RS00435 [Daci_0087] or DACI_RS11360 [Daci_2270]

28. Succinate:ubiquinone oxidoreductase, EC 1.3.5.1
   succinate(2-) + Ubiquinone ⇌ Ubiquinol + fumarate(2-)  (intracellular)
   Genes: DACI_RS12115 [Daci_2424] or sdhA [Daci_2425] or sdhD [Daci_2426] or sdhC [Daci_2427]

29. Maleate cis-trans-isomerase, EC 5.2.1.1
   fumarate(2-) ⇌ maleate(2-)  (intracellular)
   Genes: DACI_RS09220 [Daci_1852] or MetaCyc_GHK3_1315_MONOMER

30. (R)-3-((R)-3-Hydroxybutanoyloxy)-butanoate hydroxybutanoylhydrolase, EC 3.1.1.22
   H2O + (R)-3-[(R)-3-hydroxybutanoyloxy]butanoate ⇌ H(+) + 2 (R)-3-hydroxybutanoate  (intracellular)
   Genes: DACI_RS12790 [Daci_2556]

31. R05118, EC 3.1.1.75
   (R)-3-[(R)-3-hydroxybutanoyloxy]butanoate + Poly[(R)-3-hydroxybutanoate]x ⇌ H2O + poly(3-hydroxybutyrate)  (intracellular)
   Genes: DACI_RS18250 [Daci_3620]

32. ATP:butanoate 1-phosphotransferase, EC 2.7.2.7
   ATP + butyrate ⇌ butanoyl phosphate(2-) + ADP  (intracellular)

Genes: DACI_RS16695, DACI_RS00445, DACI_RS00995, DACI_RS16540, DACI_RS18495, DACI_RS22515, DACI_RS06770, DACI_RS07040, DACI_RS16685, DACI_RS06070, DACI_RS16560, DACI_RS30135, DACI_RS07675, MetaCyc_GHK3_26_MONOMER, MetaCyc_GHK3_90_MONOMER, MetaCyc_GHK3_194_MONOMER, MetaCyc_GHK3_575_MONOMER, MetaCyc_GHK3_820_MONOMER, MetaCyc_GHK3_1216_MONOMER, MetaCyc_GHK3_1362_MONOMER, MetaCyc_GHK3_1416_MONOMER, MetaCyc_GHK3_1550_MONOMER, MetaCyc_GHK3_1780_MONOMER, MetaCyc_GHK3_2415_MONOMER, MetaCyc_GHK3_2808_MONOMER, MetaCyc_GHK3_3819_MONOMER, MetaCyc_GHK3_4522_MONOMER, MetaCyc_GHK3_4889_MONOMER, MetaCyc_GHK3_4896_MONOMER, MetaCyc_GHK3_6056_MONOMER, DACI_RS00125, DACI_RS00965, DACI_RS03545, DACI_RS07045, DACI_RS16690, DACI_RS18155, DACI_RS23155, DACI_RS24325, DACI_RS30245, DACI_RS14415, DACI_RS14905, DACI_RS15745, DACI_RS30125, DACI_RS07745, DACI_RS14305, MetaCyc_GHK3_1564_MONOMER, MetaCyc_GHK3_2894_MONOMER, DACI_RS21510, DACI_RS21515, DACI_RS00495, DACI_RS11730, DACI_RS25530, DACI_RS28900, MetaCyc_GHK3_100_MONOMER, MetaCyc_GHK3_2373_MONOMER, MetaCyc_GHK3_5125_MONOMER, MetaCyc_GHK3_106_MONOMER, gabT, MetaCyc_GHK3_5124_MONOMER, DACI_RS05180, DACI_RS11415, ilvN, DACI_RS24590, MetaCyc_GHK3_2311_MONOMER, MetaCyc_GHK3_4936_MONOMER, MetaCyc_GHK3_4937_MONOMER, phbB, DACI_RS12790, DACI_RS00435, DACI_RS11360, DACI_RS18150, DACI_RS18250, DACI_RS10575, DACI_RS11800, DACI_RS09220, MetaCyc_GHK3_1315_MONOMER, DACI_RS14860, mdeB, lpdA, aceF, aceE, DACI_RS20155, DACI_RS12115, sdhA, sdhD, sdhC, MetaCyc_GHK3_193_MONOMER, MetaCyc_GHK3_2014_MONOMER